KBase model GCF_001402875.1: Fatty Acid Degradation
Organism: Blastochloris viridis
6 reactions and 15 genes.
The model file names no subsystems; reactions are grouped by the subsystem or pathway that their identifiers have in BiGG, VMH, KEGG or MetaCyc, so a group may be only a fragment of its pathway.

1. (S)-3-Hydroxybutanoyl-CoA:NAD+ oxidoreductase (rxn01451_c0), EC 1.1.1.211, 1.1.1.35
   NAD + (S)-3-Hydroxybutyryl-CoA <-> NADH + H+ + Acetoacetyl-CoA  (cytosol)
   Genes: BVIR_RS10480 and BVIR_RS08170 and BVIR_RS13265 and BVIR_RS01845
   KEGG R01975

2. Acetyl-CoA:acetyl-CoA C-acetyltransferase (rxn00178_c0), EC 2.3.1.9
   2 Acetyl-CoA <-> CoA + Acetoacetyl-CoA  (cytosol)
   Genes: (BVIR_RS10485 and BVIR_RS01840 and BVIR_RS08585 and BVIR_RS08175) or (BVIR_RS01840 and BVIR_RS00730 and BVIR_RS08175 and BVIR_RS08585 and BVIR_RS10485)
   KEGG R00238

3. acyl-CoA dehydrogenase (octanoyl-CoA) (rxn10011_c0)
   NADH + H+ + (2E)-Octenoyl-CoA -> NAD + Octanoyl-CoA  (cytosol)
   Genes: BVIR_RS13825

4. acyl-CoA dehydrogenase (tetradecanoyl-CoA) (rxn10014_c0)
   NADH + H+ + (2E)-Tetradecenoyl-CoA -> NAD + Myristoyl-CoA  (cytosol)
   Genes: BVIR_RS13825

5. (S)-3-Hydroxybutanoyl-CoA hydro-lyase (rxn02167_c0), EC 4.2.1.-, 4.2.1.17, 4.2.1.55
   (S)-3-Hydroxybutyryl-CoA <-> H2O + Crotonyl-CoA  (cytosol)
   Genes: BVIR_RS15470 and BVIR_RS08185 and BVIR_RS10740 and BVIR_RS06555
   KEGG R03026

6. Butanoyl-CoA:oxygen 2-oxidoreductase (rxn00872_c0), EC 1.3.3.6, 1.3.8.1, 1.3.99.-
   Crotonyl-CoA + FADH2 -> FAD + H+ + Butyryl-CoA  (cytosol)
   Genes: BVIR_RS06915
   KEGG R01175